One subsystem of EMBL GEMs Butyrivibrio crossotus DSM 2876, a genome-scale metabolic model of Butyrivibrio crossotus DSM 2876: 8 reactions and 9 genes.
The model file names no subsystems; reactions are grouped by the subsystem or pathway that their identifiers have in BiGG, VMH, KEGG or MetaCyc, so a group may be only a fragment of its pathway.

reaction | equation | compartment | EC | gene rule | PMID
Acetate kinase | Acetate + ATP ⇌ Acetyl phosphate + ADP | cytosol | 2.7.2.15 | NQ527_RS06955 [WP_005600610_1] | -
Phosphotransacetylase | Acetyl-CoA + Phosphate ⇌ Acetyl phosphate + CoA | cytosol | 2.3.1.8 | pta [WP_005600613_1] or ptb [WP_005600912_1] | -
D-Lactaldehyde NAD+ oxidoreductase (glutathione-formylating) | Reduced glutathione + D-Lactaldehyde + NAD+ ⇌ H+ + (R)-S-Lactoylglutathione + NADH | cytosol | - | - | -
D-lactate dehydrogenase | D-Lactate + NAD+ ⇌ H+ + NADH + Pyruvate | cytosol | 1.1.1.28 | NQ527_RS11740 [WP_005601529_1] | -
Pyruvate formate lyase | CoA + Pyruvate → Acetyl-CoA + Formate | cytosol | 2.3.1.54 | pflB [WP_040332058_1] or (pflA [WP_005603432_1] and pflB [WP_040332058_1]) | -
Succinyl-CoA:acetate CoA transferase | Acetate + Succinyl-CoA ⇌ Acetyl-CoA + Succinate | cytosol | 2.8.3.18 | - | -
Sodium transport out via ABC system | ATP [cytosol] + H2O [cytosol] + Sodium [cytosol] → ADP [cytosol] + H+ [cytosol] + Phosphate [cytosol] + Sodium [extracellular space] | several | 3.6.3.15, 3.6.3.7 | NQ527_RS09590 [WP_005602387_1] and NQ527_RS09595 [WP_005602388_1] | -
Oxaloacetate decarboxylase | H+ + Oxaloacetate → CO2 + Pyruvate | cytosol | 4.1.1.3 | NQ527_RS07130 [WP_005600678_1] | -

Subsystem: Pyruvate metabolism